iAP1008 (ZenglerLab/AspergillusGEM): Glycan Metabolism
Organism: an organism or community that the file does not name
26 reactions and 24 genes.

- GDP-D-mannose + alpha D mannosyl 2 beta D mannosyl diacetylchitobiosyldiphosphodolichol => GDP + H+ + alpha D mannosyl 3 beta D mannosyl diacetylchitodiphosphodolichol in the _g. Glycolipid 1 2 alpha D mannosyltransferase  Golgi apparatus (EC 2.4.1.131), encoded by APT_366 or APT_1674 or APT_10766 or APT_1072.
- GDP-D-mannose + alpha D mannosyl 3 beta D mannosyl diacetylchitodiphosphodolichol => GDP + H+ + alpha D Mannosyl 4 beta D mannosyl diacetylchitobiosyldiphosphodolichol in the _g. Glycolipid 1 2 alpha D mannosyltransferase  Golgi apparatus (EC 2.4.1.131), encoded by APT_366 or APT_1674 or APT_10766 or APT_1072.
- protein-linked asparagine residue (N-glycosylation site) + PP-Dol(-a1)GlcNAc(4-b1)GlcNAc(4-b1)Man[(6-a1)Man[(6-a1)Man(2-a1)Man](3-a1)Man(2-a1)Man](3-a1)Man(2-a1)Man(2-a1)Man(3-a1)Glc(3-a1)Glc(2-a1)Glc => 3 H+ + Dolichyl diphosphate + Asn(-b1)GlcNAc(4-b1)GlcNAc(4-b1)Man[(6-a1)Man[(6-a1)Man(2-a1)Man](3-a1)Man(2-a1)Man](3-a1)Man(2-a1)Man(2-a1)Man(3-a1)Glc(3-a1)Glc(2-a1)Glc in the _c. dolichyl-diphosphooligosaccharide-protein glycotransferase, encoded by APT_10116 and APT_6182 and APT_11212.
- H2O + Dolichyl diphosphate => H+ + Phosphate + Dolichol phosphate in the _c. Dolichyl-diphosphate phosphohydrolase (EC 3.6.1.43), no gene assigned.
- GDP-D-mannose [_c] + Dolichol phosphate [_c] => GDP [_c] + Dolichyl phosphate D mannose [_r]. Dolichyl phosphate D mannosyltransferase, no gene assigned.
- Dolichyl phosphate D mannose => H+ + Dolichol phosphate + Mannan in the _r. Dolichyl phosphate mannose  protein mannosyltransferase  endoplasmic reticular, encoded by APT_9511 or APT_900 or APT_10123.
- GDP-D-mannose + Dolichol phosphate => GDP + Dolichyl phosphate D-mannose in the _c. dolichyl-phosphate beta-D-mannosyltransferase, encoded by APT_9122.
- Dolichyl phosphate D-mannose + PP-Dol(-a1)GlcNAc(4-b1)GlcNAc(4-b1)Man[(6-a1)Man(3-a1)Man(2-a1)Man](3-a1)Man(2-a1)Man(2-a1)Man => H+ + Dolichol phosphate + PP-Dol(-a1)GlcNAc(4-b1)GlcNAc(4-b1)Man[(6-a1)Man[(6-a1)Man](3-a1)Man(2-a1)Man](3-a1)Man(2-a1)Man(2-a1)Man in the _c. dolichyl-phosphate-mannose-glycolipid alpha-mannosyltransferase (doldpglcnacglcnacman(man(man)manman)manmanman), encoded by APT_2510.
- Dolichyl phosphate D-mannose + PP-Dol(-a1)GlcNAc(4-b1)GlcNAc(4-b1)Man[(6-a1)Man[(6-a1)Man](3-a1)Man(2-a1)Man](3-a1)Man(2-a1)Man(2-a1)Man => H+ + Dolichol phosphate + PP-Dol(-a1)GlcNAc(4-b1)GlcNAc(4-b1)Man[(6-a1)Man[(6-a1)Man(2-a1)Man](3-a1)Man(2-a1)Man](3-a1)Man(2-a1)Man(2-a1)Man in the _c. alpha-1,2-mannosyltransferase (doldpglcnacglcnacman(man(manman)manman)manmanman), encoded by APT_366 or APT_1674 or APT_10766 or APT_1072.
- PP-Dol(-a1)GlcNAc(4-b1)GlcNAc(4-b1)Man[(6-a1)Man[(6-a1)Man(2-a1)Man](3-a1)Man(2-a1)Man](3-a1)Man(2-a1)Man(2-a1)Man + Dolichyl beta-D-glucosyl phosphate => H+ + Dolichol phosphate + PP-Dol(-a1)GlcNAc(4-b1)GlcNAc(4-b1)Man[(6-a1)Man[(6-a1)Man(2-a1)Man](3-a1)Man(2-a1)Man](3-a1)Man(2-a1)Man(2-a1)Man(3-a1)Glc in the _c. alpha-1,3-glucosyltransferase (doldpglcnacglcnacman(man(manman)manman)manmanmanglc), encoded by APT_3099.
- PP-Dol(-a1)GlcNAc(4-b1)GlcNAc(4-b1)Man[(6-a1)Man[(6-a1)Man(2-a1)Man](3-a1)Man(2-a1)Man](3-a1)Man(2-a1)Man(2-a1)Man(3-a1)Glc + Dolichyl beta-D-glucosyl phosphate => H+ + Dolichol phosphate + PP-Dol(-a1)GlcNAc(4-b1)GlcNAc(4-b1)Man[(6-a1)Man[(6-a1)Man(2-a1)Man](3-a1)Man(2-a1)Man](3-a1)Man(2-a1)Man(2-a1)Man(3-a1)Glc(3-a1)Glc in the _c. alpha-1,3-glucosyltransferase (doldpglcnacglcnacman(man(manman)manman)manmanmanglcglc), encoded by APT_8257.
- UDPglucose + Dolichol phosphate => UDP + Dolichyl beta-D-glucosyl phosphate in the _c. dolichyl-phosphate beta-glucosyltransferase (EC 2.4.1.117), encoded by APT_6635.
- Dolichyl phosphate D-mannose + PP-Dol(-a1)GlcNAc(4-b1)GlcNAc(4-b1)Man[(6-a1)Man(3-a1)Man](3-a1)Man(2-a1)Man(2-a1)Man => H+ + Dolichol phosphate + PP-Dol(-a1)GlcNAc(4-b1)GlcNAc(4-b1)Man[(6-a1)Man(3-a1)Man(2-a1)Man](3-a1)Man(2-a1)Man(2-a1)Man in the _c. alpha-1,2-mannosyltransferase (doldpglcnacglcnacman(manmanman)manmanman), encoded by APT_366 or APT_1674 or APT_10766 or APT_1072.
- PP-Dol(-a1)GlcNAc + UDP-N-acetyl-D-glucosamine => H+ + UDP + PP-Dol(-a1)GlcNAc(4-b1)GlcNAc in the _c. UDP-GlcNAc:dolichyl-pyrophosphoryl-GlcNAc GlcNAc transferase, encoded by APT_10116 and APT_6182 and APT_11212.
- GDP-D-mannose + PP-Dol(-a1)GlcNAc(4-b1)GlcNAc => GDP + H+ + PP-Dol(-a1)GlcNAc(4-b1)GlcNAc(4-b1)Man in the _c. chitobiosyldiphosphodolichol beta-mannosyltransferase, encoded by APT_9686.
- GDP-D-mannose + PP-Dol(-a1)GlcNAc(4-b1)GlcNAc(4-b1)Man => GDP + H+ + PP-Dol(-a1)GlcNAc(4-b1)GlcNAc(4-b1)Man(3-a1)Man in the _c. alpha-1,3-mannosyltransferase (doldpglcnacglcnacmanman), encoded by APT_4707.
- GDP-D-mannose + PP-Dol(-a1)GlcNAc(4-b1)GlcNAc(4-b1)Man(3-a1)Man => GDP + H+ + PP-Dol(-a1)GlcNAc(4-b1)GlcNAc(4-b1)Man[(6-a1)Man](3-a1)Man in the _c. alpha-1,6-mannosyltransferase (doldpglcnacglcnacman(man)man), encoded by APT_4707.
- GDP-D-mannose + PP-Dol(-a1)GlcNAc(4-b1)GlcNAc(4-b1)Man[(6-a1)Man](3-a1)Man => GDP + H+ + PP-Dol(-a1)GlcNAc(4-b1)GlcNAc(4-b1)Man[(6-a1)Man](3-a1)Man(2-a1)Man in the _c. alpha-1,2-mannosyltransferase (doldpglcnacglcnacman(man)manman), encoded by APT_366 or APT_1674 or APT_10766 or APT_1072.
- GDP-D-mannose + PP-Dol(-a1)GlcNAc(4-b1)GlcNAc(4-b1)Man[(6-a1)Man](3-a1)Man(2-a1)Man => GDP + H+ + PP-Dol(-a1)GlcNAc(4-b1)GlcNAc(4-b1)Man[(6-a1)Man](3-a1)Man(2-a1)Man(2-a1)Man in the _c. alpha-1,2-mannosyltransferase (doldpglcnacglcnacman(man)manmanman), encoded by APT_366 or APT_1674 or APT_10766 or APT_1072.
- H2O + Asn(-b1)GlcNAc(4-b1)GlcNAc(4-b1)Man[(6-a1)Man[(6-a1)Man(2-a1)Man](3-a1)Man(2-a1)Man](3-a1)Man(2-a1)Man(2-a1)Man(3-a1)Glc(3-a1)Glc => alpha-D-glucose + Asn(-b1)GlcNAc(4-b1)GlcNAc(4-b1)Man[(6-a1)Man[(6-a1)Man(2-a1)Man](3-a1)Man(2-a1)Man](3-a1)Man(2-a1)Man(2-a1)Man(3-a1)Glc in the _c. glucan 1,3-alpha-glucosidase (asnglcnacglcnacman(man(manman)manman)manmanmanglc) (glc-A), encoded by APT_4799 or APT_10977 or APT_4799.
- H2O + Asn(-b1)GlcNAc(4-b1)GlcNAc(4-b1)Man[(6-a1)Man[(6-a1)Man(2-a1)Man](3-a1)Man(2-a1)Man](3-a1)Man(2-a1)Man(2-a1)Man(3-a1)Glc => alpha-D-glucose + Asn(-b1)GlcNAc(4-b1)GlcNAc(4-b1)Man[(6-a1)Man[(6-a1)Man(2-a1)Man](3-a1)Man(2-a1)Man](3-a1)Man(2-a1)Man(2-a1)Man in the _c. glucan 1,3-alpha-glucosidase (asnglcnacglcnacman(man(manman)manman)manmanman) (glc-A), encoded by APT_4799 or APT_10977 or APT_4799.
- 4 H2O + Asn(-b1)GlcNAc(4-b1)GlcNAc(4-b1)Man[(6-a1)Man[(6-a1)Man(2-a1)Man](3-a1)Man(2-a1)Man](3-a1)Man(2-a1)Man(2-a1)Man => 4 D-Mannose + Asn(-b1)GlcNAc(4-b1)GlcNAc(4-b1)Man[(6-a1)Man[(6-a1)Man](3-a1)Man](3-a1)Man in the _c. mannosyl-oligosaccharide 1,2-alpha-mannosidase (asnglcnacglcnacman(man(man)man)man), encoded by APT_6192 or APT_1808 or APT_3316 or APT_4588 or APT_3863.
- 2 H2O [_c] + (alpha-D-mannosyl)2-beta-D-mannosyl-N-acetylglucosamine [_x] <=> 2 D-Mannose [_c] + Beta-1,4-mannose-N-acetylglucosamine [_x]. beta-mannosidase, no gene assigned.
- H2O + Asn(-b1)GlcNAc(4-b1)GlcNAc(4-b1)Man[(6-a1)Man[(6-a1)Man(2-a1)Man](3-a1)Man(2-a1)Man](3-a1)Man(2-a1)Man(2-a1)Man(3-a1)Glc => beta-D-glucose + Asn(-b1)GlcNAc(4-b1)GlcNAc(4-b1)Man[(6-a1)Man[(6-a1)Man(2-a1)Man](3-a1)Man(2-a1)Man](3-a1)Man(2-a1)Man(2-a1)Man in the _c. glucan 1,3-alpha-glucosidase (asnglcnacglcnacman(man(manman)manman)manmanman) (glc-B), encoded by APT_4799 or APT_10977 or APT_4799.
- H2O + Asn(-b1)GlcNAc(4-b1)GlcNAc(4-b1)Man[(6-a1)Man[(6-a1)Man(2-a1)Man](3-a1)Man(2-a1)Man](3-a1)Man(2-a1)Man(2-a1)Man(3-a1)Glc(3-a1)Glc => beta-D-glucose + Asn(-b1)GlcNAc(4-b1)GlcNAc(4-b1)Man[(6-a1)Man[(6-a1)Man(2-a1)Man](3-a1)Man(2-a1)Man](3-a1)Man(2-a1)Man(2-a1)Man(3-a1)Glc in the _c. glucan 1,3-alpha-glucosidase (asnglcnacglcnacman(man(manman)manman)manmanmanglc) (glc-B), encoded by APT_4799 or APT_10977 or APT_4799.
- GDP-D-mannose [_c] + PP-Dol(-a1)GlcNAc(4-b1)GlcNAc [_x] <=> GDP [_c] + H+ [_c] + Beta-D-Mannosyldiacetylchitobiosyldiphosphodolichol [_x]. chitobiosyldiphosphodolichol beta-mannosyltransferase, no gene assigned.